Valine, leucine, and isoleucine metabolism in an organism or community that the file does not name
Subsystem of iS_1188 (pascalaldo/bigg_models_data), a genome-scale metabolic model of an organism or community that the file does not name. It holds 16 reactions and 15 genes.
The model file names no subsystems; reactions are grouped by the subsystem or pathway that their identifiers have in BiGG, VMH, KEGG or MetaCyc, so a group may be only a fragment of its pathway.

reaction | equation | compartment | EC | gene rule | PMID
DHAD1: dihydroxy-acid dehydratase (2,3-dihydroxy-3-methylbutanoate) | (R)-2,3-Dihydroxy-3-methylbutanoate => 3-Methyl-2-oxobutanoate + H2O | cytosol | 4.2.1.9 | S3913 | -
IPPS: 2-isopropylmalate synthase | 3-Methyl-2-oxobutanoate + Acetyl-CoA + H2O => 3-Carboxy-3-hydroxy-4-methylpentanoate + CoA + H+ | cytosol | 2.3.3.13 | S0071 | -
IPPMIb: 2-isopropylmalate hydratase | 2-Isopropylmaleate + H2O <=> 3-Carboxy-3-hydroxy-4-methylpentanoate | cytosol | 4.2.1.33 | S0068 and S0069 | -
VALTA: valine transaminase | 2-Oxoglutarate + L-Valine <=> 3-Methyl-2-oxobutanoate + L-Glutamate | cytosol | 2.6.1.42, 2.6.1.6 | S3914 | -
VPAMTr: Valine-pyruvate aminotransferase | 3-Methyl-2-oxobutanoate + L-Alanine <=> Pyruvate + L-Valine | cytosol | 2.6.1.66 | S4153 | -
ACHBS: 2-aceto-2-hydroxybutanoate synthase | 2-Oxobutanoate + H+ + Pyruvate => (S)-2-Aceto-2-hydroxybutanoate + CO2 | cytosol | 2.2.1.6 | (S3977 and S3978) or (S0074 and S0075) | -
KARA2: ketol-acid reductoisomerase (2-Acetolactate) | (S)-2-Aceto-2-hydroxybutanoate + H+ + NADPH <=> (R)-2,3-Dihydroxy-3-methylpentanoate + NADP+ | cytosol | 1.1.1.86 | S3910 | -
DHAD2: Dihydroxy-acid dehydratase (2,3-dihydroxy-3-methylpentanoate) | (R)-2,3-Dihydroxy-3-methylpentanoate => (S)-3-Methyl-2-oxopentanoate + H2O | cytosol | 4.2.1.9 | S3913 | -
ILETA: isoleucine transaminase | 2-Oxoglutarate + L-Isoleucine <=> (S)-3-Methyl-2-oxopentanoate + L-Glutamate | cytosol | 2.6.1.42 | S3914 | -
LEUTAi: leucine transaminase (irreversible) | 4-Methyl-2-oxopentanoate + L-Glutamate => 2-Oxoglutarate + L-Leucine | cytosol | 2.6.1.42, 2.6.1.6, 2.6.1.67 | S3914 or S3579 | -
ACLS: acetolactate synthase | H+ + 2 Pyruvate => (S)-2-Acetolactate + CO2 | cytosol | 2.2.1.6 | (S3977 and S3978) or (S0074 and S0075) | -
KARA1: ketol-acid reductoisomerase (2,3-dihydroxy-3-methylbutanoate) | (R)-2,3-Dihydroxy-3-methylbutanoate + NADP+ <=> (S)-2-Acetolactate + H+ + NADPH | cytosol | 1.1.1.383, 1.1.1.86 | S3910 | -
IPMD: 3-isopropylmalate dehydrogenase | 3-Carboxy-2-hydroxy-4-methylpentanoate + NAD+ => 3-Carboxy-4-methyl-2-oxopentanoate + H+ + NADH | cytosol | 1.1.1.85 | S0070 | -
OMCDC: 2-Oxo-4-methyl-3-carboxypentanoate decarboxylation | 3-Carboxy-4-methyl-2-oxopentanoate + H+ => 4-Methyl-2-oxopentanoate + CO2 | cytosol | 1.1.1.85 | none (spontaneous) | -
IPPMIa: 3-isopropylmalate dehydratase | 3-Carboxy-2-hydroxy-4-methylpentanoate <=> 2-Isopropylmaleate + H2O | cytosol | 4.2.1.33 | S0068 and S0069 | -
THRD_L: L-threonine deaminase | L-Threonine => 2-Oxobutanoate + Ammonium | cytosol | 4.3.1.19 | S3369 or S3912 | -